One subsystem of AGORA2 Escherichia coli O104 H4 str 11 4632 C4, a genome-scale metabolic model of Escherichia coli O104 H4 str 11 4632 C4, version 2.01: 9 reactions and 8 genes.

- (S)-3-hydroxybutanoyl-CoA(4-) <-> (R)-3-hydroxybutanoyl-CoA(4-) in the cytosol. (S)-3-Hydroxybutanoyl-coa[c] 3-epimerase (EC 5.1.2.3), encoded by (EUNG_RS04700 or EUNG_RS12920) or (EUNG_RS12920 or EUNG_RS04700). MetaNetX MNXR6494.
- Acetoacetyl-CoA + Acetate <-> Acetoacetate + Acetyl-CoA in the cytosol. Acetyl-CoA:acetoacetyl-CoA transferase, reversible (EC 2.8.3.8), encoded by EUNG_RS16690 and EUNG_RS16690. MetaNetX MNXR340.
- (R)-3-hydroxybutyrate + NAD+ <-> Acetoacetate + H+ + NADH in the cytosol. (R)-3-Hydroxybutanoate:NAD+ oxidoreductase (EC 1.1.1.30), encoded by EUNG_RS11000. MetaNetX MNXR943.
- Acetate + Butanoyl-CoA <-> Acetyl-CoA + Butyrate in the cytosol. Acetyl-CoA:butyrate-CoA transferase, reversible (EC 2.8.3.8), encoded by EUNG_RS16690 and EUNG_RS16690. MetaNetX MNXR980.
- FAD + glutaryl-CoA(5-) + H+ -> crotonoyl-CoA(4-) + CO2 + FADH2 in the cytosol. glutaryl-CoA dehydrogenase (EC 1.3.8.6), no gene assigned. MetaNetX MNXR83034.
- crotonoyl-CoA(4-) + H+ + NADH <-> Butanoyl-CoA + NAD+ in the cytosol. acyl-CoA dehydrogenase (butanoyl-CoA) (EC 1.3.8.1), encoded by EUNG_RS24965. MetaNetX MNXR410.
- D-Malate + NAD+ -> CO2 + NADH + Pyruvate in the cytosol. malate decarboxylating oxidoreductase (decarboxylating) (EC 1.1.1.83), encoded by EUNG_RS15910 and EUNG_RS15910. MetaNetX MNXR3382.
- H2O + NAD+ + Succinic semialdehyde <-> 2 H+ + NADH + Succinate in the cytosol. succinate-semialdehyde dehydrogenase (NAD), reversible (EC 1.2.1.16, 1.2.1.24), encoded by EUNG_RS17775. MetaNetX MNXR4909.
- H2O + NADP+ + Succinic semialdehyde <-> 2 H+ + NADPH + Succinate in the cytosol. succinate-semialdehyde dehydrogenase (NADP), reversible (EC 1.2.1.16), encoded by EUNG_RS11380. MetaNetX MNXR4910.

Genes: EUNG_RS04700, EUNG_RS12920, EUNG_RS16690, EUNG_RS24965, EUNG_RS11000, EUNG_RS15910, EUNG_RS17775, EUNG_RS11380

Subsystem: Butanoate metabolism